Fructose and mannose metabolism - Bacillus sp. PVC-6B
KEGG pathway bapv00051
Organism: Bacillus sp. PVC-6B
Genes are placed on KEGG's reference pathway by orthology. The organism may not use every step.
Only part of this genome's gene assignments is listed here.
Class: Metabolism > Carbohydrate metabolism

## Reactions
D-Fructose 6-phosphate => D-Fructose 1,6-bisphosphate. ATP + D-Fructose 6-phosphate <=> ADP + D-Fructose 1,6-bisphosphate (R00756, EC 2.7.1.11). Catalysed by 6-phosphofructokinase 1: pfkA (ACLOAS_13065).
D-Glyceraldehyde 3-phosphate <=> Glycerone phosphate (R01015, EC 5.3.1.1). Catalysed by triosephosphate isomerase (TIM): tpiA (ACLOAS_15575).
